Cardiolipin Biosynthesis CL(i-15:0/i-18:0/21:0/21:0) (SMP0523633, PW551576)

Organism: Mus musculus
Category: Metabolite Pathway / Metabolic
Propagated by homology from PW484794

Summary:
Cardiolipin (CL) is an important component of the inner mitochondrial membrane where it constitutes about 20% of the total lipid composition. It is essential for the optimal function of numerous enzymes that are involved in mitochondrial energy metabolism (Wikipedia). Cardiolipin biosynthesis occurs mainly in the mitochondria, but there also exists an alternative synthesis route for CDP-diacylglycerol that takes place in the endoplasmic reticulum. This second route may supplement this pathway. All membrane-localized enzymes are coloured dark green in the image. First, dihydroxyacetone phosphate (or glycerone phosphate) from glycolysis is used by the cytosolic enzyme glycerol-3-phosphate dehydrogenase [NAD(+)] to synthesize sn-glycerol 3-phosphate. Second, the mitochondrial outer membrane enzyme glycerol-3-phosphate acyltransferase esterifies an acyl-group to the sn-1 position of sn-glycerol 3-phosphate to form 1-acyl-sn-glycerol 3-phosphate (lysophosphatidic acid or LPA). Third, the enzyme 1-acyl-sn-glycerol-3-phosphate acyltransferase converts LPA into phosphatidic acid (PA or 1,2-diacyl-sn-glycerol 3-phosphate) by esterifying an acyl-group to the sn-2 position of the glycerol backbone. PA is then transferred to the inner mitochondrial membrane to continue cardiolipin synthesis. Fourth, magnesium-dependent phosphatidate cytidylyltransferase catalyzes the conversion of PA into CDP-diacylglycerol. Fifth, CDP-diacylglycerol--glycerol-3-phosphate 3-phosphatidyltransferase synthesizes phosphatidylglycerophosphate (PGP). Sixth, phosphatidylglycerophosphatase and protein-tyrosine phosphatase dephosphorylates PGP to form phosphatidylglycerol (PG). Last, cardiolipin synthase catalyzes the synthesis of cardiolipin by transferring a phosphatidyl group from a second CDP-diacylglycerol to PG. It requires a divalent metal cation cofactor.

Proteins:
Glycerol-3-phosphate dehydrogenase [NAD(+)], cytoplasmic (Gpd1, P13707); Glycerol-3-phosphate dehydrogenase [NAD(+)], cytoplasmic (Gpd1, Q5DTS5); 1-Acyl-sn-glycerol-3-phosphate acyltransferase epsilon (Agpat5, Q9D1E8); 1-acyl-sn-glycerol-3-phosphate acyltransferase epsilon (Agpat5, Q8CGN6); Phosphatidate cytidylyltransferase 2 (Cds2, Q99L43); Phosphatidate cytidylyltransferase 2 (Cds2, Q6NSU1); CDP-diacylglycerol--glycerol-3-phosphate 3-phosphatidyltransferase, mitochondrial (Pgs1, Q8BHF7); CDP-diacylglycerol--glycerol-3-phosphate 3-phosphatidyltransferase, mitochondrial (Pgs1, Q8R4R7); Phosphatidylglycerophosphatase and protein-tyrosine phosphatase 1 (Ptpmt1, Q66GT5); Phosphatidylglycerophosphatase and protein-tyrosine phosphatase 1 (Ptpmt1, Q9D622); Glycerol-3-phosphate acyltransferase; Cardiolipin synthase

Genes in the diagram:
Gpam, Crls1

Metabolites:
CDP-DG(i-15:0/i-18:0); Coenzyme A; Cytidine monophosphate; Cytidine triphosphate; Dihydroxyacetone phosphate; Glycerol 3-phosphate; Hydrogen Ion; Isooctadecanoyl-CoA; Isopentadecanoyl-CoA; LysoPA(i-15:0/0:0); NAD; NADH; PG(16:0/16:0); Phosphate; Pyrophosphate; Water

Reactions among these elements:
1. Dihydroxyacetone phosphate + NADH => Glycerol 3-phosphate + NAD; catalyst: Glycerol-3-phosphate dehydrogenase [NAD(+)], cytoplasmic (Gpd1)
2. Isopentadecanoyl-CoA + Glycerol 3-phosphate => Coenzyme A + LysoPA(i-15:0/0:0); catalyst: Glycerol-3-phosphate acyltransferase

References:
PMID 3027100, PMID 3755721, PMID 3015943, PMID 1721057, PMID 16682971, PMID 16141072